Nucleotide Salvage Pathway in an organism or community that the file does not name
Subsystem of SRR9205838.asm1 (Gibbons-Lab/2021_microbiome_course_data), a genome-scale metabolic model of an organism or community that the file does not name. It holds 128 reactions and 65 genes.
The model file names no subsystems; reactions are grouped by the subsystem or pathway that their identifiers have in BiGG, VMH, KEGG or MetaCyc, so a group may be only a fragment of its pathway.

1. 2',3'-cyclic-nucleotide phosphodiesterase (UMP) (periplasm), EC 3.1.4.16
   2',3'-Cyclic UMP + H2O => 3 UMP + H+  (periplasm)
   Genes: k141_60_999

2. 3'-nucleotidase (UMP) (periplasm), EC 3.1.3.6
   3 UMP + H2O => Phosphate + Uridine  (periplasm)
   Genes: k141_60_999 or k141_75_8

3. 2',3'-cyclic-nucleotide phosphodiesterase (CMP) (periplasm), EC 3.1.4.16
   2',3'-Cyclic CMP + H2O => 3 CMP + H+  (periplasm)
   Genes: k141_60_999

4. 3'-nucleotidase (CMP) (periplasm), EC 3.1.3.6
   3 CMP + H2O => Cytidine + Phosphate  (periplasm)
   Genes: k141_60_999 or k141_75_8

5. 2',3'-cyclic-nucleotide phosphodiesterase (AMP) (periplasm), EC 3.1.4.16
   2',3'-Cyclic AMP + H2O => 3 AMP + H+  (periplasm)
   Genes: k141_60_999

6. 3'-nucleotidase (AMP) (periplasm), EC 3.1.3.6
   3 AMP + H2O => Adenosine + Phosphate  (periplasm)
   Genes: k141_60_999 or k141_75_8

7. 2',3'-cyclic-nucleotide phosphodiesterase (GMP) (periplasm), EC 3.1.4.16
   2',3'-Cyclic GMP + H2O => Guanosine 3 phosphate + H+  (periplasm)
   Genes: k141_60_999

8. 3'-nucleotidase (GMP) (periplasm), EC 3.1.3.6
   Guanosine 3 phosphate + H2O => Guanosine + Phosphate  (periplasm)
   Genes: k141_60_999 or k141_75_8

9. Adenylate kinase, EC 2.7.4.3
   AMP + ATP <=> 2 ADP  (cytosol)
   Genes: k141_161_103

10. Adentylate kinase (GTP), EC 2.7.4.10, 2.7.4.4
   AMP + GTP <=> ADP + GDP  (cytosol)
   Genes: k141_161_103

11. Adenylate cyclase, EC 4.6.1.1
   ATP => CAMP + Diphosphate  (cytosol)

12. 3',5'-cyclic-nucleotide phosphodiesterase, EC 3.1.4.17, 3.1.4.53
   CAMP + H2O => AMP + H+  (cytosol)
   Genes: k141_102_12

13. ADPribose diphosphatase, EC 3.6.1.13
   ADPribose + H2O => AMP + 2 H+ + Alpha-D-Ribose 5-phosphate  (cytosol)
   Genes: k141_145_151

14. AMP nucleosidase, EC 3.2.2.4
   AMP + H2O => Adenine + Alpha-D-Ribose 5-phosphate  (cytosol)
   Genes: k141_60_297

15. Adenine phosphoribosyltransferase, EC 2.4.2.7, 2.4.2.8
   Adenine + 5-Phospho-alpha-D-ribose 1-diphosphate => AMP + Diphosphate  (cytosol)
   Genes: k141_105_129 or k141_161_104 or k141_25_101 or k141_30_11

16. Purine-nucleoside phosphorylase (Adenosine), EC 2.4.2.1
   Adenosine + Phosphate <=> Adenine + Alpha-D-Ribose 1-phosphate  (cytosol)
   Genes: k141_108_4 or k141_161_21

17. Purine-nucleoside phosphorylase (Deoxyadenosine), EC 2.4.2.1
   Deoxyadenosine + Phosphate <=> 2-Deoxy-D-ribose 1-phosphate + Adenine  (cytosol)
   Genes: k141_108_4 or k141_161_21

18. Deoxyuridine phosphorylase, EC 2.4.2.1, 2.4.2.2, 2.4.2.3, 2.4.2.4
   Deoxyuridine + Phosphate <=> 2-Deoxy-D-ribose 1-phosphate + Uracil  (cytosol)
   Genes: k141_108_4 or k141_161_21

19. Purine-nucleoside phosphorylase (Deoxyguanosine), EC 2.4.2.1, 2.4.2.4
   Deoxyguanosine + Phosphate <=> 2-Deoxy-D-ribose 1-phosphate + Guanine  (cytosol)
   Genes: k141_108_4 or k141_161_21

20. Purine-nucleoside phosphorylase (Deoxyinosine), EC 2.4.2.1, 2.4.2.4
   Deoxyinosine + Phosphate <=> 2-Deoxy-D-ribose 1-phosphate + Hypoxanthine  (cytosol)
   Genes: k141_108_4 or k141_161_21

21. Thymidine phosphorylase, EC 2.4.2.2, 2.4.2.4
   Phosphate + Thymidine <=> 2-Deoxy-D-ribose 1-phosphate + Thymine  (cytosol)
   Genes: k141_108_4

22. Hypoxanthine phosphoribosyltransferase (Hypoxanthine), EC 2.4.2.8
   Hypoxanthine + 5-Phospho-alpha-D-ribose 1-diphosphate => IMP + Diphosphate  (cytosol)
   Genes: k141_161_104

23. 5'-nucleotidase (IMP), EC 3.1.3.5, 3.1.3.99
   H2O + IMP => Inosine + Phosphate  (cytosol)
   Genes: k141_162_104 or k141_25_138 or k141_60_999

24. Purine-nucleoside phosphorylase (Inosine), EC 2.4.2.1, 2.4.2.15
   Inosine + Phosphate <=> Hypoxanthine + Alpha-D-Ribose 1-phosphate  (cytosol)
   Genes: k141_108_4 or k141_161_21

25. Purine-nucleoside phosphorylase (Guanosine), EC 2.4.2.1, 2.4.2.15
   Guanosine + Phosphate <=> Guanine + Alpha-D-Ribose 1-phosphate  (cytosol)
   Genes: k141_108_4 or k141_161_21

26. Guanine deaminase, EC 3.5.4.3
   Guanine + H2O + H+ => Ammonium + Xanthine  (cytosol)
   Genes: k141_105_74 or k141_34_109

27. Purine-nucleoside phosphorylase (Xanthosine), EC 2.4.2.-, 2.4.2.1
   Phosphate + Xanthosine <=> Alpha-D-Ribose 1-phosphate + Xanthine  (cytosol)
   Genes: k141_108_4

28. Xanthine phosphoribosyltransferase, EC 2.4.2.22, 2.4.2.8
   5-Phospho-alpha-D-ribose 1-diphosphate + Xanthine => Diphosphate + Xanthosine 5'-phosphate  (cytosol)
   Genes: k141_105_129 or k141_161_104

29. 5'-nucleotidase (XMP), EC 3.1.3.5
   H2O + Xanthosine 5'-phosphate => Phosphate + Xanthosine  (cytosol)
   Genes: k141_145_65 or k141_162_104 or k141_25_138 or k141_60_999

30. Guanine phosphoribosyltransferase, EC 2.4.2.22, 2.4.2.7, 2.4.2.8
   Guanine + 5-Phospho-alpha-D-ribose 1-diphosphate => GMP + Diphosphate  (cytosol)
   Genes: k141_161_104 or k141_25_101 or k141_30_11

31. Guanylate kinase (GMP:ATP), EC 2.7.4.8
   ATP + GMP <=> ADP + GDP  (cytosol)
   Genes: k141_134_243

32. 5'-nucleotidase (GMP), EC 3.1.3.5
   GMP + H2O => Guanosine + Phosphate  (cytosol)
   Genes: k141_145_65 or k141_162_104 or k141_25_138 or k141_60_999

33. Dihydrouracil dehydrogenase (NAD), EC 1.3.1.1
   5,6-dihydrouracil + NAD+ <=> H+ + NADH + Uracil  (cytosol)
   Genes: k141_101_98

34. Uracil phosphoribosyltransferase, EC 2.4.2.9
   5-Phospho-alpha-D-ribose 1-diphosphate + Uracil => Diphosphate + UMP  (cytosol)
   Genes: k141_45_6

35. 5'-nucleotidase (UMP), EC 3.1.3.5
   H2O + UMP => Phosphate + Uridine  (cytosol)
   Genes: k141_145_65 or k141_162_104 or k141_25_138 or k141_60_999

36. Uridine kinase  ATPUridine, EC 2.7.1.213, 2.7.1.48
   ATP + Uridine => ADP + H+ + UMP  (cytosol)
   Genes: k141_114_19 or k141_145_269

37. UMP kinase, EC 2.7.4.14, 2.7.4.22, 2.7.4.4
   ATP + UMP <=> ADP + UDP  (cytosol)
   Genes: k141_101_100 or k141_134_280 or k141_162_35 or (k141_134_280 and k141_162_35)

38. Uridine kinase (GTP:Uridine), EC 2.7.1.48
   GTP + Uridine => GDP + H+ + UMP  (cytosol)
   Genes: k141_114_19 or k141_145_269

39. Ap4A synthetase, EC 2.7.7
   2 ATP + H+ => P1,P4-Bis(5'-adenosyl) tetraphosphate + Diphosphate  (cytosol)
   Genes: k141_134_341 or k141_60_114

40. Ap4A hydrolase, EC 3.6.1.41
   P1,P4-Bis(5'-adenosyl) tetraphosphate + H2O => 2 ADP + 2 H+  (cytosol)

41. ATP amine hydrolysis (spontaneous), EC 3.5.4.17, 3.5.4.18
   ATP + H2O + H+ => ITP + Ammonium  (cytosol)
   Genes: none (spontaneous)

42. Adentylate kinase (ITP)
   AMP + ITP <=> ADP + IDP  (cytosol)
   Genes: k141_161_103

43. Nucleoside-triphosphatase (ITP), EC 3.6.1.5
   H2O + ITP => H+ + IDP + Phosphate  (cytosol)
   Genes: k141_162_27

44. Nucleoside triphosphate pyrophosphorylase (itp), EC 3.6.1.-, 3.6.1.8, 3.6.1.9
   H2O + ITP => H+ + IMP + Diphosphate  (cytosol)
   Genes: k141_101_62 or k141_7_77

45. Cytosine deaminase, EC 3.5.4.1
   Cytosine + H2O + H+ => Ammonium + Uracil  (cytosol)
   Genes: k141_162_44

46. Cytidylate kinase (CMP), EC 2.7.4.14, 2.7.4.25
   ATP + CMP <=> ADP + CDP  (cytosol)
   Genes: k141_101_100 or k141_134_280

47. Nucleoside-diphosphate kinase (ATP:CDP), EC 2.7.4.6
   ATP + CDP <=> ADP + CTP  (cytosol)
   Genes: k141_146_32 or k141_161_103

48. Nucleoside-triphosphatase (CTP), EC 3.6.1.15, 3.6.1.5
   CTP + H2O => CDP + H+ + Phosphate  (cytosol)
   Genes: k141_162_27

49. Pyruvate kinase(4), EC 2.7.1.40
   CDP + H+ + Phosphoenolpyruvate => CTP + Pyruvate  (cytosol)
   Genes: k141_31_39

50. Nucleoside triphosphate pyrophosphorylase (ctp), EC 3.6.1.65, 3.6.1.8, 3.6.1.9
   CTP + H2O => CMP + H+ + Diphosphate  (cytosol)
   Genes: k141_101_62 or k141_145_151

51. Ribonucleoside triphosphate reductase  CTP, EC 1.17.4.2
   CTP + Reduced thioredoxin => DCTP + H2O + Oxidized thioredoxin  (cytosol)
   Genes: k141_134_228 or k141_162_49

52. DCTP deaminase, EC 3.5.4.13
   DCTP + H2O + H+ => DUTP + Ammonium  (cytosol)
   Genes: k141_101_140

53. DUTP diphosphatase, EC 3.6.1.-, 3.6.1.23, 3.6.1.9
   DUTP + H2O => DUMP + H+ + Diphosphate  (cytosol)
   Genes: k141_101_62 or k141_57_156

54. 5'-nucleotidase (dUMP), EC 3.1.3.5, 3.1.3.89
   DUMP + H2O => Deoxyuridine + Phosphate  (cytosol)
   Genes: k141_60_999

55. Deoxyuridine kinase (ATP:Deoxyuridine), EC 2.7.1.145, 2.7.1.21
   ATP + Deoxyuridine => ADP + DUMP + H+  (cytosol)
   Genes: k141_25_220

56. Thymidylate synthase, EC 2.1.1.45
   DUMP + 5,10-Methylenetetrahydrofolate => 7,8-Dihydrofolate + DTMP  (cytosol)
   Genes: k141_134_268

57. DTMP kinase, EC 2.7.4.12, 2.7.4.13, 2.7.4.9
   ATP + DTMP <=> ADP + DTDP  (cytosol)

58. Nucleoside-diphosphate kinase (ATP:dTDP), EC 2.7.4.6
   ATP + DTDP <=> ADP + DTTP  (cytosol)
   Genes: k141_146_32 or k141_161_103

59. Nucleoside triphosphate pyrophosphorylase (dttp), EC 3.6.1.19, 3.6.1.9
   DTTP + H2O => DTMP + H+ + Diphosphate  (cytosol)
   Genes: k141_101_62 or k141_145_357

60. 5'-nucleotidase (dTMP), EC 3.1.3.35, 3.1.3.5, 3.1.3.89
   DTMP + H2O => Phosphate + Thymidine  (cytosol)
   Genes: k141_145_65 or k141_162_104 or k141_60_999

61. Thymidine kinase (ATP:thymidine), EC 2.7.1.145, 2.7.1.21
   ATP + Thymidine => ADP + DTMP + H+  (cytosol)
   Genes: k141_25_220

62. Uridylate kinase (dUMP), EC 2.7.4.13, 2.7.4.4, 2.7.4.9
   ATP + DUMP <=> ADP + DUDP  (cytosol)
   Genes: k141_134_280 or k141_162_35

63. Nucleoside-diphosphate kinase (ATP:dUDP), EC 2.7.4.6
   ATP + DUDP <=> ADP + DUTP  (cytosol)
   Genes: k141_146_32 or k141_161_103

64. Nucleoside-diphosphate kinase (ATP:dCDP), EC 2.7.4.6
   ATP + DCDP <=> ADP + DCTP  (cytosol)
   Genes: k141_146_32 or k141_161_103

65. Nucleoside triphosphate pyrophosphorylase (dctp), EC 3.6.1.12, 3.6.1.65, 3.6.1.9
   DCTP + H2O => DCMP + H+ + Diphosphate  (cytosol)
   Genes: k141_101_62 or k141_145_151

66. Cytidylate kinase (dCMP), EC 2.7.4.13, 2.7.4.14, 2.7.4.25
   ATP + DCMP <=> ADP + DCDP  (cytosol)
   Genes: k141_134_280

67. 5'-nucleotidase (dCMP), EC 3.1.3.5, 3.1.3.89
   DCMP + H2O => Deoxycytidine + Phosphate  (cytosol)
   Genes: k141_145_65 or k141_162_104 or k141_60_999

68. Deoxycytidine deaminase, EC 3.5.4.5
   Deoxycytidine + H2O + H+ => Deoxyuridine + Ammonium  (cytosol)
   Genes: k141_101_140

69. Ribonucleoside-triphosphate reductase (CTP) (flavodoxin)
   CTP + Flavodoxin (reduced) - obsolete => DCTP + Flavodoxin (oxidized) - obsolete + H2O  (cytosol)
   Genes: (k141_105_70 and k141_134_228) or (k141_134_228 and k141_60_62) or (k141_105_70 and k141_134_228 and k141_134_229) or (k141_134_228 and k141_134_229 and k141_60_62)

70. Ribonucleoside-diphosphate reductase (CDP), EC 1.17.4.1
   CDP + Reduced thioredoxin => DCDP + H2O + Oxidized thioredoxin  (cytosol)
   Genes: k141_134_359 or k141_162_49 or k141_60_37 or (k141_145_249 and k141_60_37) or (k141_162_49 and k141_60_37) or (k141_60_36 and k141_60_37) or (k141_60_37 and k141_60_58)

71. Ribonucleoside-diphosphate reductase (CDP) (glutaredoxin)
   CDP + Glutaredoxin (reduced) => DCDP + Glutaredoxin (oxidized) + H2O  (cytosol)
   Genes: k141_60_37

72. Diguanylate cyclase
   2 GTP => Cyclic diguanosine monophosphate + 2 Diphosphate  (cytosol)
   Genes: k141_156_23 or k141_161_24 or k141_25_159 or k141_60_520 or k141_60_69

73. GTP diphosphohydrolase, EC 3.6.1.5
   GTP + 2 H2O => GMP + 2 H+ + 2 Phosphate  (cytosol)
   Genes: k141_162_99

74. GTP amine hydrolysis (spontaneous)
   GTP + H2O + H+ => Ammonium + XTP  (cytosol)
   Genes: none (spontaneous)

75. Nucleoside triphosphate pyrophosphorylase (xtp), EC 3.6.1.-, 3.6.1.66
   H2O + XTP => H+ + Diphosphate + Xanthosine 5'-phosphate  (cytosol)
   Genes: k141_101_62 or k141_7_77

76. Guanylate cyclase, EC 4.6.1.1, 4.6.1.2
   GTP => 3',5'-Cyclic GMP + Diphosphate  (cytosol)
   Genes: k141_60_107

77. 3',5'-cyclic-nucleotide phosphodiesterase, EC 3.1.4.17, 3.1.4.35
   3',5'-Cyclic GMP + H2O => GMP + H+  (cytosol)
   Genes: k141_102_12

78. Linear diguanylate phosphodiesterase
   5-Phosphoguanylyl(3->5)guanosine + H2O => 2 GMP + H+  (cytosol)

79. Nucleoside-diphosphate kinase (ATP:GDP), EC 2.7.4.6
   ATP + GDP <=> ADP + GTP  (cytosol)
   Genes: k141_146_32 or k141_161_103

80. Nucleoside-diphosphate kinase (ATP:UDP), EC 2.7.4.6
   ATP + UDP <=> ADP + UTP  (cytosol)
   Genes: k141_146_32 or k141_161_103

81. Nucleoside triphosphate pyrophosphorylase (utp), EC 3.6.1.8, 3.6.1.9
   H2O + UTP => H+ + Diphosphate + UMP  (cytosol)
   Genes: k141_101_62 or k141_145_357

82. Ribonucleoside triphosphate reductase  UTP, EC 1.17.4.2
   Reduced thioredoxin + UTP => DUTP + H2O + Oxidized thioredoxin  (cytosol)
   Genes: k141_134_228 or k141_162_49

83. Ribonucleoside-triphosphate reductase (UTP) (flavodoxin)
   Flavodoxin (reduced) - obsolete + UTP => DUTP + Flavodoxin (oxidized) - obsolete + H2O  (cytosol)
   Genes: (k141_105_70 and k141_134_228) or (k141_134_228 and k141_60_62) or (k141_105_70 and k141_134_228 and k141_134_229) or (k141_134_228 and k141_134_229 and k141_60_62)

84. Nicotinate-nucleotide adenylyltransferase, EC 2.7.7.1, 2.7.7.18
   ATP + H+ + Nicotinate D-ribonucleotide <=> Deamino-NAD+ + Diphosphate  (cytosol)
   Genes: k141_134_244

85. 5'-nucleotidase (XMP), EC 3.1.3.5
   H2O + Xanthosine 5'-phosphate => Phosphate + Xanthosine  (periplasm)
   Genes: k141_25_139

86. 5'-nucleotidase (IMP), EC 3.1.3.5, 3.1.3.99
   H2O + IMP => Inosine + Phosphate  (periplasm)
   Genes: k141_25_139

87. 5'-nucleotidase (dIMP) (periplasm)
   DIMP C10H12N4O7P + H2O => Deoxyinosine + Phosphate  (periplasm)
   Genes: k141_25_139

88. 5'-nucleotidase (dUMP), EC 3.1.3.5, 3.1.3.89
   DUMP + H2O => Deoxyuridine + Phosphate  (periplasm)
   Genes: k141_25_139

89. 5'-nucleotidase (UMP), EC 3.1.3.5
   H2O + UMP => Phosphate + Uridine  (periplasm)
   Genes: k141_25_139 or k141_75_8

90. 5'-nucleotidase (dCMP), EC 3.1.3.5, 3.1.3.89
   DCMP + H2O => Deoxycytidine + Phosphate  (periplasm)
   Genes: k141_25_139

91. 5'-nucleotidase (CMP), EC 3.1.3.5, 3.1.3.91
   CMP + H2O => Cytidine + Phosphate  (cytosol)
   Genes: k141_145_65 or k141_162_104 or k141_25_138 or k141_60_999

92. ATP:cytidine 5'-phosphotransferase, EC 2.7.1.213, 2.7.1.48
   ATP + Cytidine => ADP + CMP + H+  (cytosol)
   Genes: k141_114_19 or k141_145_269

93. Cytidine kinase (GTP), EC 2.7.1.213, 2.7.1.48
   Cytidine + GTP => CMP + GDP + H+  (cytosol)
   Genes: k141_114_19 or k141_145_269

94. 5'-nucleotidase (dTMP), EC 3.1.3.35, 3.1.3.5, 3.1.3.89
   DTMP + H2O => Phosphate + Thymidine  (periplasm)
   Genes: k141_25_139

95. 5'-nucleotidase (dAMP), EC 3.1.3.5, 3.1.3.89
   DAMP + H2O => Deoxyadenosine + Phosphate  (periplasm)
   Genes: k141_25_139

96. 5'-nucleotidase (AMP), EC 3.1.3.5
   AMP + H2O => Adenosine + Phosphate  (cytosol)
   Genes: k141_145_65 or k141_162_104 or k141_25_138 or k141_60_999

97. Adenosine deaminase, EC 3.5.4.4
   Adenosine + H2O + H+ => Inosine + Ammonium  (cytosol)
   Genes: k141_162_44

98. Adenosine kinase, EC 2.7.1.20, 2.7.1.74
   Adenosine + ATP => ADP + AMP + H+  (cytosol)
   Genes: k141_114_42 or k141_161_103

99. 5'-nucleotidase (dGMP), EC 3.1.3.5, 3.1.3.89
   DGMP + H2O => Deoxyguanosine + Phosphate  (periplasm)
   Genes: k141_25_139

100. Nucleoside-triphosphatase (GTP), EC 3.6.1.15, 3.6.1.5, 3.6.5.1, 3.6.5.2, 3.6.5.3, 3.6.5.4, 3.6.5.5, 3.6.5.6
   GTP + H2O => GDP + H+ + Phosphate  (cytosol)
   Genes: k141_162_125 or k141_162_27 or k141_162_9 or k141_34_148 or k141_57_98 or (k141_134_378 and k141_34_148 and k141_34_163 and k141_7_77)

101. Nucleoside triphosphate pyrophosphorylase (gtp), EC 3.6.1.-, 3.6.1.8, 3.6.1.9
   GTP + H2O => GMP + H+ + Diphosphate  (cytosol)
   Genes: k141_101_62 or k141_145_151 or (k141_60_36 and k141_60_37)

102. Nucleoside triphosphate pyrophosphorylase (atp), EC 3.6.1.8, 3.6.1.9
   ATP + H2O => AMP + H+ + Diphosphate  (cytosol)
   Genes: k141_101_62

103. Nucleoside triphosphate tripolyhydrolase
   GTP + H2O => Guanosine + Inorganic triphosphate  (cytosol)
   Genes: k141_57_155

104. Pyruvate kinase(2), EC 2.7.1.40
   H+ + Phosphoenolpyruvate + UDP => Pyruvate + UTP  (cytosol)
   Genes: k141_31_39

105. Pyruvate kinase(3), EC 2.7.1.40
   GDP + H+ + Phosphoenolpyruvate => GTP + Pyruvate  (cytosol)
   Genes: k141_31_39

106. Ribonucleoside-diphosphate reductase (ADP), EC 1.17.4.1
   ADP + Reduced thioredoxin => DADP + H2O + Oxidized thioredoxin  (cytosol)
   Genes: k141_134_359 or k141_162_49 or k141_60_37 or (k141_145_249 and k141_60_37) or (k141_162_49 and k141_60_37) or (k141_60_36 and k141_60_37) or (k141_60_37 and k141_60_58)

107. Deoxyadenylate kinase, EC 2.7.4.11, 2.7.4.13, 2.7.4.3
   ATP + DAMP <=> ADP + DADP  (cytosol)
   Genes: k141_161_103

108. Nucleoside-diphosphate kinase (ATP:dADP), EC 2.7.4.6
   ATP + DADP <=> ADP + DATP  (cytosol)
   Genes: k141_146_32 or k141_161_103

109. DATP amine hydrolysis (spontaneous)
   DATP + H2O + H+ => DITP(4-) + Ammonium  (cytosol)
   Genes: none (spontaneous)

110. Nucleoside triphosphate pyrophosphorylase (ditp), EC 3.6.1.-, 3.6.1.66
   DITP(4-) + H2O => DIMP C10H12N4O7P + H+ + Diphosphate  (cytosol)
   Genes: k141_101_62 or k141_7_77

111. 5'-nucleotidase (dIMP)
   DIMP C10H12N4O7P + H2O => Deoxyinosine + Phosphate  (cytosol)

112. Nucleoside triphosphate pyrophosphorylase (datp), EC 3.6.1.19, 3.6.1.9
   DATP + H2O => DAMP + H+ + Diphosphate  (cytosol)
   Genes: k141_101_62

113. 5'-nucleotidase (dAMP), EC 3.1.3.5, 3.1.3.89
   DAMP + H2O => Deoxyadenosine + Phosphate  (cytosol)
   Genes: k141_162_104 or k141_25_139 or k141_60_999

114. Deoxyadenosine deaminase, EC 3.5.4.4
   Deoxyadenosine + H2O + H+ => Deoxyinosine + Ammonium  (cytosol)
   Genes: k141_162_44

115. Ribonucleoside-diphosphate reductase (ADP) (glutaredoxin)
   ADP + Glutaredoxin (reduced) => DADP + Glutaredoxin (oxidized) + H2O  (cytosol)
   Genes: k141_60_37

116. Ribonucleoside-diphosphate reductase (GDP), EC 1.17.4.1
   GDP + Reduced thioredoxin => DGDP + H2O + Oxidized thioredoxin  (cytosol)
   Genes: k141_134_359 or k141_162_49 or k141_60_37 or (k141_145_249 and k141_60_37) or (k141_162_49 and k141_60_37) or (k141_60_36 and k141_60_37) or (k141_60_37 and k141_60_58)

117. Deoxyguanylate kinase (dGMP:ATP), EC 2.7.4.12, 2.7.4.13, 2.7.4.8
   ATP + DGMP <=> ADP + DGDP  (cytosol)
   Genes: k141_134_243

118. Nucleoside-diphosphate kinase (ATP:dGDP), EC 2.7.4.6
   ATP + DGDP <=> ADP + DGTP  (cytosol)
   Genes: k141_146_32 or k141_161_103

119. Nucleoside triphosphate pyrophosphorylase (dgtp), EC 3.6.1.-, 3.6.1.19, 3.6.1.9
   DGTP + H2O => DGMP + H+ + Diphosphate  (cytosol)
   Genes: k141_101_62 or k141_145_151

120. 5'-nucleotidase (dGMP), EC 3.1.3.5, 3.1.3.89
   DGMP + H2O => Deoxyguanosine + Phosphate  (cytosol)
   Genes: k141_145_65 or k141_162_104 or k141_60_999

121. Nucleoside triphosphate tripolyhydrolase, EC 3.1.5.1
   DGTP + H2O => Deoxyguanosine + Inorganic triphosphate  (cytosol)
   Genes: k141_57_155

122. Ribonucleoside-diphosphate reductase (GDP) (glutaredoxin)
   GDP + Glutaredoxin (reduced) => DGDP + Glutaredoxin (oxidized) + H2O  (cytosol)
   Genes: k141_60_37

123. Ribonucleoside-diphosphate reductase (UDP), EC 1.17.4.1
   Reduced thioredoxin + UDP => DUDP + H2O + Oxidized thioredoxin  (cytosol)
   Genes: k141_134_359 or k141_162_49 or k141_60_37 or (k141_145_249 and k141_60_37) or (k141_162_49 and k141_60_37) or (k141_60_36 and k141_60_37) or (k141_60_37 and k141_60_58)

124. Ribonucleoside-diphosphate reductase (UDP) (glutaredoxin)
   Glutaredoxin (reduced) + UDP => DUDP + Glutaredoxin (oxidized) + H2O  (cytosol)
   Genes: k141_60_37

125. Ribonucleoside triphosphate reductase  ATP, EC 1.17.4.2
   ATP + Reduced thioredoxin => DATP + H2O + Oxidized thioredoxin  (cytosol)
   Genes: k141_134_228 or k141_162_49

126. Ribonucleoside-triphosphate reductase (ATP) (flavodoxin)
   ATP + Flavodoxin (reduced) - obsolete => DATP + Flavodoxin (oxidized) - obsolete + H2O  (cytosol)
   Genes: (k141_105_70 and k141_134_228) or (k141_134_228 and k141_60_62) or (k141_105_70 and k141_134_228 and k141_134_229) or (k141_134_228 and k141_134_229 and k141_60_62)

127. Ribonucleoside triphosphate reductase  GTP, EC 1.17.4.2
   GTP + Reduced thioredoxin => DGTP + H2O + Oxidized thioredoxin  (cytosol)
   Genes: k141_134_228 or k141_162_49

128. Ribonucleoside-triphosphate reductase (GTP) (flavodoxin)
   Flavodoxin (reduced) - obsolete + GTP => DGTP + Flavodoxin (oxidized) - obsolete + H2O  (cytosol)
   Genes: (k141_105_70 and k141_134_228) or (k141_134_228 and k141_60_62) or (k141_105_70 and k141_134_228 and k141_134_229) or (k141_134_228 and k141_134_229 and k141_60_62)

Genes: k141_60_999, k141_75_8, k141_162_44, k141_161_103, k141_114_42, k141_145_151, k141_105_129, k141_161_104, k141_25_101, k141_30_11, k141_60_297, k141_134_341, k141_60_114, k141_114_19, k141_145_269, k141_101_100, k141_134_280, k141_101_140, k141_134_243, k141_156_23, k141_161_24, k141_25_159, k141_60_520, k141_60_69, k141_101_98, k141_25_220, k141_108_4, k141_161_21, k141_101_62, k141_57_156, k141_162_99, k141_60_107, k141_105_74, k141_34_109, k141_146_32, k141_134_244, k141_145_65, k141_162_104, k141_25_138, k141_25_139, k141_162_27, k141_162_125, k141_162_9, k141_34_148, k141_57_98, k141_134_378, k141_34_163, k141_7_77, k141_60_36, k141_60_37, k141_145_357, k141_57_155, k141_102_12, k141_31_39, k141_134_359, k141_162_49, k141_145_249, k141_60_58, k141_134_228, k141_105_70, k141_60_62, k141_134_229, k141_134_268, k141_162_35, k141_45_6